One subsystem of Enterobacter-Hormaechei (paromita98/RECONSTRUCTION-OF-GENOME-SCALE-METABOLIC-MODEL), a genome-scale metabolic model of Enterobacter hormaechei: 22 reactions and 10 genes.

1. 2-phospho-D-glycerate hydro-lyase (phosphoenolpyruvate-forming), EC 4.2.1.11
   2-Phospho-D-glycerate <=> H2O + Phosphoenolpyruvate  (cytosol)
   Genes: NZ_CP035385_1_3715642_3714347

2. ATP:pyruvate 2-O-phosphotransferase, EC 2.7.1.40
   H+ + ADP + Phosphoenolpyruvate => Pyruvate + ATP  (cytosol)
   Genes: NZ_CP035385_1_1999276_1997873 or NZ_CP035385_1_2841528_2843135

3. 2-dehydro-3-deoxy-D-galactonate-6-phosphate D-glyceraldehyde-3-phosphate-lyase (pyruvate-forming), EC 4.1.2.55, 4.1.2.21
   2-Dehydro-3-deoxy-D-galactonate 6-phosphate <=> Pyruvate + Glyceraldehyde3-phosphate  (cytosol)
   Genes: NZ_CP035385_1_12122_12736 or NZ_CP035385_1_2836619_2835984

4. 2-dehydro-3-deoxy-D-gluconate-6-phosphate D-glyceraldehyde-3-phosphate-lyase, EC 4.1.2.55, 4.1.2.14
   2-Keto-3-deoxy-6-phosphogluconate <=> Pyruvate + Glyceraldehyde3-phosphate  (cytosol)
   Genes: NZ_CP035385_1_2836619_2835984

5. D-4-Hydroxy-2-oxoglutarate glyoxylate-lyase, EC 4.1.2.55, 4.1.2.14
   (2R)-2-hydroxy-4-oxopentanedioate <=> Pyruvate + Glyoxalate  (cytosol)
   Genes: NZ_CP035385_1_2836616_2835981

6. GTP:pyruvate 2-O-phosphotransferase, EC 2.7.1.40
   H+ + Phosphoenolpyruvate + GDP => Pyruvate + GTP  (cytosol)
   Genes: NZ_CP035385_1_1999276_1997873 or NZ_CP035385_1_2841528_2843135

7. CTP:pyruvate 2-O-phosphotransferase, EC 2.7.1.40
   H+ + Phosphoenolpyruvate + CDP => Pyruvate + CTP  (cytosol)
   Genes: NZ_CP035385_1_1999276_1997873 or NZ_CP035385_1_2841528_2843135

8. UTP:pyruvate 2-O-phosphotransferase, EC 2.7.1.40
   H+ + UDP + Phosphoenolpyruvate => Pyruvate + UTP  (cytosol)
   Genes: NZ_CP035385_1_1999276_1997873 or NZ_CP035385_1_2841528_2843135

9. ITP:pyruvate 2-O-phosphotransferase, EC 2.7.1.40
   H+ + Phosphoenolpyruvate + IDP => Pyruvate + ITP  (cytosol)
   Genes: NZ_CP035385_1_1999276_1997873 or NZ_CP035385_1_2841528_2843135

10. dATP:pyruvate 2-O-phosphotransferase, EC 2.7.1.40
   H+ + Phosphoenolpyruvate + dADP => Pyruvate + dATP  (cytosol)
   Genes: NZ_CP035385_1_1999276_1997873 or NZ_CP035385_1_2841528_2843135

11. dGTP:pyruvate 2-O-phosphotransferase, EC 2.7.1.40
   H+ + Phosphoenolpyruvate + dGDP => Pyruvate + dGTP  (cytosol)
   Genes: NZ_CP035385_1_1999276_1997873 or NZ_CP035385_1_2841528_2843135

12. NTP:pyruvate O2-phosphotransferase, EC 2.7.1.40
   H+ + Phosphoenolpyruvate + NDP => Pyruvate + NTP  (cytosol)
   Genes: NZ_CP035385_1_1999276_1997873 or NZ_CP035385_1_2841528_2843135

13. 2-Phospho-D-glycerate 2,3-phosphomutase, EC 5.4.2.12
   2-Phospho-D-glycerate <=> 3-Phosphoglycerate  (cytosol)
   Genes: NZ_CP035385_1_1351363_1350668 or NZ_CP035385_1_156367_154826

14. D-Glucono-1,5-lactone lactonohydrolase, EC 3.1.1.17
   H2O + Gluconolactone => H+ + GLCN  (cytosol)

15. D-gluconate hydro-lyase (2-dehydro-3-deoxy-D-gluconate-forming), EC 4.2.1.140, 4.2.1.39
   GLCN => H2O + 2-keto-3-deoxygluconate  (cytosol)
   Genes: NZ_CP035385_1_2175261_2176460

16. ATP:2-dehydro-3-deoxy-D-gluconate 6-phosphotransferase, EC 2.7.1.178, 2.7.1.45
   ATP + 2-keto-3-deoxygluconate => H+ + ADP + 2-Keto-3-deoxy-6-phosphogluconate  (cytosol)
   Genes: NZ_CP035385_1_4577195_4578121

17. ATP:2-dehydro-3-deoxy-D-gluconate 6-phosphotransferase, EC 2.7.1.178, 2.7.1.45
   ATP + 2-keto-3-deoxygluconate => H+ + ADP + 2-Dehydro-3-deoxy-D-galactonate 6-phosphate  (cytosol)
   Genes: NZ_CP035385_1_4577195_4578121

18. L-Arabinono-1,5-lactone lactonohydrolase, EC 3.1.1.17
   H2O + L-Arabinono-1,5-lactone => H+ + L-Arabinonate  (cytosol)

19. L-Gulono-1,4-lactone lactonohydrolase, EC 3.1.1.17
   H2O + L-Gulonolactone <=> H+ + Gulonate  (cytosol)

20. epsilon-Caprolactone lactonohydrolase, EC 3.1.1.17
   H2O + 2-Oxepanone => H+ + 6-Hydroxyhexanoate  (cytosol)

21. 3-Phospho-D-erythronate hydro-lyase, EC 4.2.1.11
   3-Phospho-D-erythronate <=> H2O + Phosphoenol-4-deoxy-3-tetrulosonate  (cytosol)
   Genes: NZ_CP035385_1_3715642_3714347

22. L-Dehydroascorbate lactonohydrolase, EC 3.1.1.17
   H2O + Dehydroascorbate => 2,3-Dioxo-L-gulonate  (cytosol)

Genes: NZ_CP035385_1_1999276_1997873, NZ_CP035385_1_2841528_2843135, NZ_CP035385_1_3715642_3714347, NZ_CP035385_1_12122_12736, NZ_CP035385_1_2836619_2835984, NZ_CP035385_1_1351363_1350668, NZ_CP035385_1_156367_154826, NZ_CP035385_1_2175261_2176460, NZ_CP035385_1_4577195_4578121, NZ_CP035385_1_2836616_2835981

Subsystem: Entner-Doudoroff pathway III (semi-phosphorylative)